AGORA2 Escherichia coli TW06591: Fatty acid oxidation
Organism: Escherichia coli TW06591
10 reactions and 10 genes.

1. acetyl-CoA C-acyltransferase (butanoyl-CoA) (r), EC 2.3.1.16
   Acetyl-CoA + Butanoyl-CoA <-> 3-Oxohexanoyl-CoA + CoA  (cytosol)
   Genes: (ECTW06591_RS11835 or ECTW06591_RS03825) or (ECTW06591_RS03825 or ECTW06591_RS11835 or ECTW06591_RS09215)

2. acetyl-CoA C-acyltransferase (hexanoyl-CoA) (r), EC 2.3.1.16
   Acetyl-CoA + Hexanoyl-CoA (n-C6:0CoA) <-> 3-Oxooctanoyl-CoA + CoA  (cytosol)
   Genes: ECTW06591_RS03825 or ECTW06591_RS11835

3. acetyl-CoA C-acyltransferase (octanoyl-CoA) (r), EC 2.3.1.16
   Acetyl-CoA + Octanoyl-CoA (n-C8:0CoA) <-> 3-Oxodecanoyl-CoA + CoA  (cytosol)
   Genes: ECTW06591_RS03825 or ECTW06591_RS11835

4. acetyl-CoA C-acyltransferase (decanoyl-CoA) (r), EC 2.3.1.16
   Acetyl-CoA + Decanoyl-CoA (n-C10:0CoA) <-> 3-Oxododecanoyl-CoA + CoA  (cytosol)
   Genes: ECTW06591_RS03825 or ECTW06591_RS11835

5. acetyl-CoA C-acyltransferase (dodecanoyl-CoA) (r), EC 2.3.1.16
   Acetyl-CoA + Dodecanoyl-CoA (n-C12:0CoA) <-> 3-Oxotetradecanoyl-CoA + CoA  (cytosol)
   Genes: ECTW06591_RS11835 or ECTW06591_RS03825

6. acetyl-CoA C-acyltransferase (tetradecanoyl-CoA) (r), EC 2.3.1.16
   Acetyl-CoA + Tetradecanoyl-CoA (n-C14:0CoA) <-> 3-oxopalmitoyl-CoA(4-) + CoA  (cytosol)
   Genes: ECTW06591_RS11835 or ECTW06591_RS03825

7. Acetyl Coenzyme A Acp Transacylase, EC 2.3.1.38
   acyl carrier protein + Acetyl-CoA <-> Acetyl-ACP + CoA  (cytosol)
   Genes: (ECTW06591_RS20105 or ECTW06591_RS19745) and ECTW06591_RS19765

8. Butyrobetainyl-CoA conversion to crotonobetainyl-CoA
   gamma-butyrobetainyl-CoA + NAD+ <-> crotonobetainyl-CoA + H+ + NADH  (cytosol)

9. crotonobetainyl-CoA: carnitine CoA transferase, EC 2.8.3.21
   L-Carnitine + crotonobetainyl-CoA <-> L-Carnitinyl-CoA + crotonobetaine  (cytosol)
   Genes: ECTW06591_RS01155

10. Malonyl Coenzyme A-Acp Transacylase, EC 2.3.1.85
   acyl carrier protein + Malonyl-CoA <-> CoA + Malonyl-[acyl-carrier protein]  (cytosol)
   Genes: ECTW06591_RS28905 or ECTW06591_RS20100 or ECTW06591_RS19760